PHAs Metabolism in an organism or community that the file does not name
Subsystem of 8209 (SBRG/Pseudomonas_putida_GEMs), a genome-scale metabolic model of an organism or community that the file does not name. It holds 126 reactions and 10 genes.
The model file names no subsystems; reactions are grouped by the subsystem or pathway that their identifiers have in BiGG, VMH, KEGG or MetaCyc, so a group may be only a fragment of its pathway.

1. 3 Hydroxyacyl ACPCoA Transacylase (3HAACOAT100)
   (R)-3-Hydroxydecanoyl-[acyl-carrier protein] + CoA ⇌ Acyl carrier protein + (R)-Hydroxydecanoyl-CoA  (cytosol)
   Genes: PP_1408

2. 3 Hydroxyacyl ACPCoA Transacylase (3HAACOAT120)
   (R)-3-Hydroxydodecanoyl-[acyl-carrier protein] + CoA ⇌ Acyl carrier protein + (R)-3-Hydroxydodecanoyl-CoA  (cytosol)
   Genes: PP_1408

3. 3 Hydroxyacyl ACPCoA Transacylase (3HAACOAT121)
   (R)-3-hydroxy-cis-dodec-5-enoyl-[acyl-carrier protein] + CoA ⇌ Acyl carrier protein + (R)-Hydroxydodecanoyl-5-en-CoA  (cytosol)
   Genes: PP_1408

4. 3 Hydroxyacyl ACPCoA Transacylase (3HAACOAT140)
   (R)-3-Hydroxytetradecanoyl-[acyl-carrier protein] + CoA ⇌ Acyl carrier protein + (R)-3-hydroxytetradecanoyl-coa  (cytosol)
   Genes: PP_1408

5. 3 Hydroxyacyl ACPCoA Transacylase (3HAACOAT141)
   (R)-3-hydroxy-cis-myristol-7-eoyl-[acyl-carrier protein] + CoA ⇌ Acyl carrier protein + (R)-3-hydroxy-cis-myristol-7-eoyl-CoA  (cytosol)
   Genes: PP_1408

6. 3 Hydroxyacyl ACPCoA Transacylase (3HAACOAT60)
   (R)-3-Hydroxyhexanoyl-[acyl-carrier protein] + CoA ⇌ Acyl carrier protein + (R)-Hydroxyhexanoyl-CoA  (cytosol)
   Genes: PP_1408

7. 3 Hydroxyacyl ACPCoA Transacylase (3HAACOAT80)
   (R)-3-Hydroxyoctanoyl-[acyl-carrier protein] + CoA ⇌ Acyl carrier protein + (R)-Hydroxyoctanoyl-CoA  (cytosol)
   Genes: PP_1408

8. Poly 3 hydroxyalkanoate polymerase (PHAP2C80)
   Pre existent Polyhydroxyalkanoate granule + (R)-Hydroxyoctanoyl-CoA → C80 Medium chain length aliphatic Polyhydroxyalkanoate + CoA  (cytosol)
   Genes: PP_5003 or PP_5005

9. 3 hydroxyacyl Coa dehydratase 3R 3 hydroxyoctanoyl CoA (RECOAH3)
   (R)-Hydroxyoctanoyl-CoA ⇌ H2O + Trans-Oct-2-enoyl-CoA  (cytosol)
   Genes: PP_4552 or PP_4817

10. R hydroxy acyl CoA thioesterase C80 (RHACOAE80)
   (R)-Hydroxyoctanoyl-CoA + H2O → 3 hydroxyoctanoic acid + CoA + H+  (cytosol)
   Genes: PP_4762

11. R 3 Hydroxyacid Acyl CoA Synthetase C80 (ACSPHAC80), EC 6.2.1.3
   3 hydroxyoctanoic acid + ATP + CoA → (R)-Hydroxyoctanoyl-CoA + AMP + Diphosphate  (cytosol)
   Genes: PP_4549 or PP_4550 or PP_0763

12. 3R 3 Hydroxyacyl CoANADP oxidoreductase (RHACOAR80), EC 1.1.1.36
   3-Oxooctanoyl-CoA + H+ + NADPH ⇌ (R)-Hydroxyoctanoyl-CoA + NADP+  (cytosol)
   Genes: PP_1914

13. Poly 3 hydroxyalkanoate polymerase (PHAP2C60)
   Pre existent Polyhydroxyalkanoate granule + (R)-Hydroxyhexanoyl-CoA → C60 Medium chain length aliphatic Polyhydroxyalkanoate + CoA  (cytosol)
   Genes: PP_5003 or PP_5005

14. 3 hydroxyacyl Coa dehydratase 3R 3 hydroxyhexanoyl CoA (RECOAH2)
   (R)-Hydroxyhexanoyl-CoA ⇌ H2O + Trans-Hex-2-enoyl-CoA  (cytosol)
   Genes: PP_4552 or PP_4817

15. R hydroxy acyl CoA thioesterase C60 (RHACOAE60)
   (R)-Hydroxyhexanoyl-CoA + H2O → 3 hydroxyhexanoic acid + CoA + H+  (cytosol)
   Genes: PP_4762

16. R 3 Hydroxyacid Acyl CoA Synthetase C60 (ACSPHAC60), EC 6.2.1.3
   3 hydroxyhexanoic acid + ATP + CoA → (R)-Hydroxyhexanoyl-CoA + AMP + Diphosphate  (cytosol)
   Genes: PP_4549 or PP_4550 or PP_0763

17. 3R 3 Hydroxyacyl CoANADP oxidoreductase (RHACOAR60), EC 1.1.1.36
   3-Oxohexanoyl-CoA + H+ + NADPH ⇌ (R)-Hydroxyhexanoyl-CoA + NADP+  (cytosol)
   Genes: PP_1914

18. Poly 3 hydroxyalkanoate polymerase (PHAP2C141)
   Pre existent Polyhydroxyalkanoate granule + (R)-3-hydroxy-cis-myristol-7-eoyl-CoA → C141 Medium chain length Polyhydroxyalkanoate + CoA  (cytosol)
   Genes: PP_5003

19. 3 hydroxyacyl Coa dehydratase 3R 3 hydroxy 7Z tetradecenyl CoA (RECOAH21)
   (R)-3-hydroxy-cis-myristol-7-eoyl-CoA ⇌ H2O + Trans cis tetradeca 2 7 dienoyl CoA  (cytosol)
   Genes: PP_4817

20. R hydroxy acyl CoA thioesterase C141 (RHACOAE141)
   (R)-3-hydroxy-cis-myristol-7-eoyl-CoA + H2O → 3 hydroxy cis myristol 7 en + CoA + H+  (cytosol)
   Genes: PP_4762

21. R 3 Hydroxyacid Acyl CoA Synthetase C141 (ACSPHAC141), EC 6.2.1.3
   3 hydroxy cis myristol 7 en + ATP + CoA → (R)-3-hydroxy-cis-myristol-7-eoyl-CoA + AMP + Diphosphate  (cytosol)
   Genes: PP_4549 or PP_4550 or PP_0763

22. R Hydroxyacyl CoANADP oxidoreductase (RHACOAR141d7), EC 1.1.1.36
   3 oxo 7Z tetradecenyl CoA + H+ + NADPH ⇌ (R)-3-hydroxy-cis-myristol-7-eoyl-CoA + NADP+  (cytosol)
   Genes: PP_1914

23. Poly 3 hydroxyalkanoate polymerase (PHAP2C140)
   Pre existent Polyhydroxyalkanoate granule + (R)-3-hydroxytetradecanoyl-coa → C140 Medium chain length Polylydroxyalkanoate + CoA  (cytosol)
   Genes: PP_5003

24. 3 hydroxyacyl Coa dehydratase 3R 3 hydroxytetradecanoyl CoA (RECOAH6)
   (R)-3-hydroxytetradecanoyl-coa ⇌ H2O + Trans-Tetradec-2-enoyl-CoA  (cytosol)
   Genes: PP_4817

25. R hydroxy acyl CoA thioesterase C140 (RHACOAE140)
   (R)-3-hydroxytetradecanoyl-coa + H2O → 3 Hydroxytetradecanoic acid + CoA + H+  (cytosol)
   Genes: PP_4762

26. R 3 Hydroxyacid Acyl CoA Synthetase C140 (ACSPHAC140), EC 6.2.1.3
   3 Hydroxytetradecanoic acid + ATP + CoA → (R)-3-hydroxytetradecanoyl-coa + AMP + Diphosphate  (cytosol)
   Genes: PP_4549 or PP_4550 or PP_0763

27. 3R 3 Hydroxyacyl CoANADP oxidoreductase (RHACOAR140), EC 1.1.1.36
   3-Oxotetradecanoyl-CoA + H+ + NADPH ⇌ (R)-3-hydroxytetradecanoyl-coa + NADP+  (cytosol)
   Genes: PP_1914

28. Poly 3 hydroxyalkanoate polymerase (PHAP2C121)
   Pre existent Polyhydroxyalkanoate granule + (R)-Hydroxydodecanoyl-5-en-CoA → C121 Medium chain length Polylydroxyalkanoate + CoA  (cytosol)
   Genes: PP_5003

29. 3 hydroxyacyl Coa dehydratase 3R 3 hydroxy 5Z dodedecenyl CoA (RECOAH22)
   (R)-Hydroxydodecanoyl-5-en-CoA ⇌ Trans cis dodedeca 2 5 dienoyl CoA + H2O  (cytosol)
   Genes: PP_4817

30. R hydroxy acyl CoA thioesterase C121 (RHACOAE121)
   (R)-Hydroxydodecanoyl-5-en-CoA + H2O → 3 Hydroxydodecanoic 5 en acid + CoA + H+  (cytosol)
   Genes: PP_4762

31. R 3 Hydroxyacid Acyl CoA Synthetase C121 (ACSPHAC121), EC 6.2.1.3
   3 Hydroxydodecanoic 5 en acid + ATP + CoA → (R)-Hydroxydodecanoyl-5-en-CoA + AMP + Diphosphate  (cytosol)
   Genes: PP_4549 or PP_4550 or PP_0763

32. R Hydroxyacyl CoANADP oxidoreductase (RHACOAR121d5), EC 1.1.1.36
   3 oxo 5Z dodedecenyl CoA + H+ + NADPH ⇌ (R)-Hydroxydodecanoyl-5-en-CoA + NADP+  (cytosol)
   Genes: PP_1914

33. Poly 3 hydroxyalkanoate polymerase (PHAP2C120)
   Pre existent Polyhydroxyalkanoate granule + (R)-3-Hydroxydodecanoyl-CoA → C120 Medium chain length Polyhydroxyalkanoate + CoA  (cytosol)
   Genes: PP_5003

34. 3 hydroxyacyl Coa dehydratase 3R 3 hydroxydodecanoyl CoA (RECOAH5)
   (R)-3-Hydroxydodecanoyl-CoA ⇌ Trans-Dodec-2-enoyl-CoA + H2O  (cytosol)
   Genes: PP_4817

35. R hydroxy acyl CoA thioesterase C120 (RHACOAE120)
   (R)-3-Hydroxydodecanoyl-CoA + H2O → 3 Hydroxydodecanoic acid + CoA + H+  (cytosol)
   Genes: PP_4762

36. R 3 Hydroxyacid Acyl CoA Synthetase C120 (ACSPHAC120), EC 6.2.1.3
   3 Hydroxydodecanoic acid + ATP + CoA → (R)-3-Hydroxydodecanoyl-CoA + AMP + Diphosphate  (cytosol)
   Genes: PP_4549 or PP_4550 or PP_0763

37. R Hydroxyacyl CoANADP oxidoreductase (RHACOAR120), EC 1.1.1.36
   3-Oxododecanoyl-CoA + H+ + NADPH ⇌ (R)-3-Hydroxydodecanoyl-CoA + NADP+  (cytosol)
   Genes: PP_1914

38. Poly 3 hydroxyalkanoate polymerase (PHAP2C100)
   Pre existent Polyhydroxyalkanoate granule + (R)-Hydroxydecanoyl-CoA → C100 Medium chain length aliphatic Polyhydroxyalkanote + CoA  (cytosol)
   Genes: PP_5003 or PP_5005

39. 3 hydroxyacyl Coa dehydratase 3R 3 hydroxydecanoyl CoA (RECOAH4)
   (R)-Hydroxydecanoyl-CoA ⇌ Trans-Dec-2-enoyl-CoA + H2O  (cytosol)
   Genes: PP_4817

40. R hydroxy acyl CoA thioesterase C100 (RHACOAE100)
   (R)-Hydroxydecanoyl-CoA + H2O → 3 hydroxydecanoic acid + CoA + H+  (cytosol)
   Genes: PP_4762

41. R 3 Hydroxyacid Acyl CoA Synthetase C100 (ACSPHAC100), EC 6.2.1.3
   3 hydroxydecanoic acid + ATP + CoA → (R)-Hydroxydecanoyl-CoA + AMP + Diphosphate  (cytosol)
   Genes: PP_4549 or PP_4550 or PP_0763

42. 3R 3 Hydroxyacyl CoANADP oxidoreductase (RHACOAR100), EC 1.1.1.36
   3-Oxodecanoyl-CoA + H+ + NADPH ⇌ (R)-Hydroxydecanoyl-CoA + NADP+  (cytosol)
   Genes: PP_1914

43. R 3 Hydroxyacid Acyl CoA Synthetase C40 (ACSPHAC40), EC 6.2.1.3
   ATP + (R)-3-Hydroxybutanoate + CoA → (R)-3-Hydroxybutyryl-CoA + AMP + Diphosphate  (cytosol)
   Genes: PP_4549 or PP_4550 or PP_0763

44. Poly 3 hydroxyalkanoate polymerase R 3 Hydroxybutanoyl CoA (PHAPC40)
   (R)-3-Hydroxybutyryl-CoA + Pre existent Polyhydroxyalkanoate granule → C40 Medium chain length aliphatic Polyhydroxyalcanoate + CoA  (cytosol)
   Genes: PP_5003 or PP_5005

45. 3 Hydroxy 4 Acetylthiobutanoyl CoA Hydrolase (HATBH)
   3 Hydroxy 4 acetylthiobutanyl CoA + H2O → 3 Hydroxy 4 acetylthiobutanoic acid + CoA + H+  (cytosol)
   Genes: PP_4762

46. 3R 3 Hydroxyacyl CoANADP oxidoreductase (RHACOAR101), EC 1.1.1.36
   3 oxo 4Z decenoyl CoA + H+ + NADPH ⇌ 3 Hydroxy 4Z decenoyl CoA + NADP+  (cytosol)
   Genes: PP_1914

47. Poly 3 hydroxyalkanoate polymerase (PHAP2C101)
   Pre existent Polyhydroxyalkanoate granule + 3 Hydroxy 4Z decenoyl CoA → C101 Medium chain length aliphatic Polyhydroxyalkanote + CoA  (cytosol)
   Genes: PP_5003 or PP_5005

48. 3 hydroxyacyl Coa dehydratase R 3 hydroxy 4Z decenyl CoA (RECOAH26)
   3 Hydroxy 4Z decenoyl CoA ⇌ 2 trans 4 cis decadienoyl CoA + H2O  (cytosol)
   Genes: PP_4817

49. R hydroxy phenyl acyl CoA thioesterase C101 (RHACOAEP101)
   3 Hydroxy 4Z decenoyl CoA + H2O → 3 Hydroxy 4Z decenic acid + CoA + H+  (cytosol)
   Genes: PP_4762

50. R 3 Hydroxyacid Acyl CoA Synthetase C101 (ACSPHAC101), EC 6.2.1.3
   3 Hydroxy 4Z decenic acid + ATP + CoA → 3 Hydroxy 4Z decenoyl CoA + AMP + Diphosphate  (cytosol)
   Genes: PP_4549 or PP_4550 or PP_0763

51. R Hydroxyacyl CoANADP oxidoreductase (RHACOAR121d6), EC 1.1.1.36
   3 oxo 6Z dodedecenyl CoA + H+ + NADPH ⇌ 3 hydroxy 6Z dodedecenyl CoA + NADP+  (cytosol)
   Genes: PP_1914

52. Poly 3 hydroxyalkanoate polymerase (PHAP2C121d6)
   Pre existent Polyhydroxyalkanoate granule + 3 hydroxy 6Z dodedecenyl CoA → C121d5 Medium chain length Polyhydroxyalkanoate + CoA  (cytosol)
   Genes: PP_5003

53. 3 hydroxyacyl Coa dehydratase R 3 hydroxy 6Z dodedecenyl CoA (RECOAH25)
   3 hydroxy 6Z dodedecenyl CoA ⇌ Trans cis dodedec 2 6 dienoyl CoA + H2O  (cytosol)
   Genes: PP_4817

54. R hydroxy acyl CoA thioesterase C121d6 (RHACOAE121d6)
   3 hydroxy 6Z dodedecenyl CoA + H2O → 3 Hydroxydodecanoic 6 en acid + CoA + H+  (cytosol)
   Genes: PP_4762

55. R 3 Hydroxyacid Acyl CoA Synthetase C121d6 (ACSPHAC121d6), EC 6.2.1.3
   3 Hydroxydodecanoic 6 en acid + ATP + CoA → 3 hydroxy 6Z dodedecenyl CoA + AMP + Diphosphate  (cytosol)
   Genes: PP_4549 or PP_4550 or PP_0763

56. R Hydroxyacyl CoANADP oxidoreductase (RHACOAR141d5), EC 1.1.1.36
   3 oxo 5Z tetradecenyl CoA + H+ + NADPH ⇌ 3 hydroxy 5Z tetradecenyl CoA + NADP+  (cytosol)
   Genes: PP_1914

57. Poly 3 hydroxyalkanoate polymerase (PHAP2C141d5)
   Pre existent Polyhydroxyalkanoate granule + 3 hydroxy 5Z tetradecenyl CoA → C141 Medium chain length Polyhydroxyalkanoate cis 5 + CoA  (cytosol)
   Genes: PP_5003

58. 3 hydroxyacyl Coa dehydratase 3R 3 hydroxy 5Z tetradecenyl CoA (RECOAH23)
   3 hydroxy 5Z tetradecenyl CoA ⇌ H2O + Trans cis tetradeca 2 5 dienoyl CoA  (cytosol)
   Genes: PP_4817

59. R hydroxy acyl CoA thioesterase C141 (RHACOAE141d5)
   3 hydroxy 5Z tetradecenyl CoA + H2O → 3 hydroxy 5Z tetradecenic acid + CoA + H+  (cytosol)
   Genes: PP_4762

60. R 3 Hydroxyacid Acyl CoA Synthetase C141 (ACSPHAC141d5), EC 6.2.1.3
   3 hydroxy 5Z tetradecenic acid + ATP + CoA → 3 hydroxy 5Z tetradecenyl CoA + AMP + Diphosphate  (cytosol)
   Genes: PP_4549 or PP_4550 or PP_0763

61. R Hydroxyacyl CoANADP oxidoreductase (RHACOAR142), EC 1.1.1.36
   3 oxo 5Z 8Z tetradec dienyl CoA + H+ + NADPH ⇌ 3 hydroxy 5Z 8Z tetradecedienyl CoA + NADP+  (cytosol)
   Genes: PP_1914

62. Poly 3 hydroxyalkanoate polymerase (PHAP2C142)
   Pre existent Polyhydroxyalkanoate granule + 3 hydroxy 5Z 8Z tetradecedienyl CoA → C142 Medium chain length Polyhydroxyalkanoate + CoA  (cytosol)
   Genes: PP_5003

63. 3 hydroxyacyl Coa dehydratase 3R 3 hydroxy 5Z 8Z tetradecedienyl CoA (RECOAH24)
   3 hydroxy 5Z 8Z tetradecedienyl CoA ⇌ H2O + Trans cis cis tetradec 2 5 8 trienoyl CoA  (cytosol)
   Genes: PP_4817

64. R hydroxy acyl CoA thioesterase C142 (RHACOAE142)
   3 hydroxy 5Z 8Z tetradecedienyl CoA + H2O → 3 hydroxy 5Z 8Z tetradecedienic acid + CoA + H+  (cytosol)
   Genes: PP_4762

65. R 3 Hydroxyacid Acyl CoA Synthetase C142 (ACSPHAC142), EC 6.2.1.3
   3 hydroxy 5Z 8Z tetradecedienic acid + ATP + CoA → 3 hydroxy 5Z 8Z tetradecedienyl CoA + AMP + Diphosphate  (cytosol)
   Genes: PP_4549 or PP_4550 or PP_0763

66. 3R 3 Hydroxyacyl CoANADP oxidoreductase (RHACOAR70), EC 1.1.1.36
   3 oxoheptanoyl CoA + H+ + NADPH ⇌ 3 Hydroxyheptanoyl CoA + NADP+  (cytosol)
   Genes: PP_1914

67. Poly 3 hydroxyalkanoate polymerase R 3 Hydroxyheptanoyl CoA (PHAPC70)
   Pre existent Polyhydroxyalkanoate granule + 3 Hydroxyheptanoyl CoA → C70 Medium chain length aliphatic Polyhydroxyalkanoate + CoA  (cytosol)
   Genes: PP_5005 or PP_5003

68. 3 hydroxyacyl Coa dehydratase 3R 3 hydroxyheptanoyl CoA (RECOAH9)
   3 Hydroxyheptanoyl CoA ⇌ H2O + Hep 2 enoyl CoA  (cytosol)
   Genes: PP_4817 or PP_4552

69. R hydroxy acyl CoA thioesterase C70 (RHACOAE70)
   3 Hydroxyheptanoyl CoA + H2O → 3 hydroxyheptanoic acid + CoA + H+  (cytosol)
   Genes: PP_4762

70. R 3 Hydroxyacid Acyl CoA Synthetase C70 (ACSPHAC70), EC 6.2.1.3
   3 hydroxyheptanoic acid + ATP + CoA → 3 Hydroxyheptanoyl CoA + AMP + Diphosphate  (cytosol)
   Genes: PP_4549 or PP_4550 or PP_0763

71. 3R 3 Hydroxyacyl CoANADP oxidoreductase (RHACOAR90), EC 1.1.1.36
   3 Oxononanoyl CoA + H+ + NADPH ⇌ 3 Hydroxynonanoyl CoA + NADP+  (cytosol)
   Genes: PP_1914

72. Poly 3 hydroxyalkanoate polymerase R 3 Hydroxynonanoyl CoA (PHAPC90)
   Pre existent Polyhydroxyalkanoate granule + 3 Hydroxynonanoyl CoA → C90 Medium chain length aliphatic Polyhydroxyalkanoate + CoA  (cytosol)
   Genes: PP_5005 or PP_5003

73. 3 hydroxyacyl Coa dehydratase 3R 3 hydroxynonanoyl CoA (RECOAH10)
   3 Hydroxynonanoyl CoA ⇌ H2O + Nona 2 enoyl CoA  (cytosol)
   Genes: PP_4817 or PP_4552

74. R hydroxy acyl CoA thioesterase C90 (RHACOAE90)
   3 Hydroxynonanoyl CoA + H2O → 3 hydroxynonanoic acid + CoA + H+  (cytosol)
   Genes: PP_4762

75. R 3 Hydroxyacid Acyl CoA Synthetase C90 (ACSPHAC90), EC 6.2.1.3
   3 hydroxynonanoic acid + ATP + CoA → 3 Hydroxynonanoyl CoA + AMP + Diphosphate  (cytosol)
   Genes: PP_4549 or PP_4550 or PP_0763

76. R Hydroxyacyl CoANADP oxidoreductase (RHACOARP100), EC 1.1.1.36
   3 Oxophenyldecanoyl CoA + H+ + NADPH ⇌ 3 Hydroxyphenyldecanoyl CoA + NADP+  (cytosol)
   Genes: PP_1914

77. Poly 3 hydroxyalkanoate polymerase R 3 Hydroxyphenyldecanoyl CoA (PHAPCP100)
   Pre existent Polyhydroxyalkanoate granule + 3 Hydroxyphenyldecanoyl CoA → C100 Medium chain length phenyl Polyhydroxyalkanoate + CoA  (cytosol)
   Genes: PP_5003

78. 3 hydroxyacyl Coa dehydratase 3R 3 hydroxyphenyldecanoyl CoA (RECOAH11)
   3 Hydroxyphenyldecanoyl CoA ⇌ H2O + Phenyl deca 2 enoyl CoA  (cytosol)
   Genes: PP_4817

79. R hydroxy phenyl acyl CoA thioesterase Phenyl C100 (RHACOAEP100)
   3 Hydroxyphenyldecanoyl CoA + H2O → 3 Hydroxy 10 phenyldecanoic acid + CoA + H+  (cytosol)
   Genes: PP_4762

80. R 3 Hydroxyacid Acyl CoA Synthetase Phenyl C100 (ACSPHACP100), EC 6.2.1.3
   3 Hydroxy 10 phenyldecanoic acid + ATP + CoA → 3 Hydroxyphenyldecanoyl CoA + AMP + Diphosphate  (cytosol)
   Genes: PP_4549 or PP_4550

81. R Hydroxyacyl CoANADP oxidoreductase (RHACOARP40), EC 1.1.1.36
   3 Oxophenylbutanoyl CoA + H+ + NADPH ⇌ 3 Hydroxyphenylbutanoyl CoA + NADP+  (cytosol)
   Genes: PP_1914

82. Poly 3 hydroxyalkanoate polymerase R 3 Hydroxyphenylbutyryl CoA (PHAPCP40)
   Pre existent Polyhydroxyalkanoate granule + 3 Hydroxyphenylbutanoyl CoA → C40 Medium chain length phenyl Polyhydroxyalkanoate + CoA  (cytosol)
   Genes: PP_5003

83. 3 hydroxyacyl Coa dehydratase 3R 3 hydroxyphenylbutanoyl CoA (RECOAH17)
   3 Hydroxyphenylbutanoyl CoA ⇌ H2O + 4 Phenyl but 2 enoyl CoA  (cytosol)
   Genes: PP_4817

84. R hydroxy phenyl acyl CoA thioesterase Phenyl C40 (RHACOAEP40)
   3 Hydroxyphenylbutanoyl CoA + H2O → 3 Hydroxyphenylbutanoic acid + CoA + H+  (cytosol)
   Genes: PP_4762

85. R 3 Hydroxyacid Acyl CoA Synthetase Phenyl C40 (ACSPHACP40), EC 6.2.1.3
   3 Hydroxyphenylbutanoic acid + ATP + CoA → 3 Hydroxyphenylbutanoyl CoA + AMP + Diphosphate  (cytosol)
   Genes: PP_4549 or PP_4550

86. R Hydroxyacyl CoANADP oxidoreductase (RHACOARP50), EC 1.1.1.36
   3 Oxophenylpentanoyl CoA + H+ + NADPH ⇌ 3 Hydroxyphenylpentanoyl CoA + NADP+  (cytosol)
   Genes: PP_1914

87. Poly 3 hydroxyalkanoate polymerase R 3 Hydroxyphenylpentanoyl CoA (PHAPCP50)
   Pre existent Polyhydroxyalkanoate granule + 3 Hydroxyphenylpentanoyl CoA → C50 Medium chaing length phenyl Polyhydroxyalkanoate + CoA  (cytosol)
   Genes: PP_5005 or PP_5003

88. 3 hydroxyacyl Coa dehydratase 3R 3 hydroxyphenylpentanoyl CoA (RECOAH16)
   3 Hydroxyphenylpentanoyl CoA ⇌ H2O + Phenyl pent 2 enoyl CoA  (cytosol)
   Genes: PP_4817 or PP_4552

89. R hydroxy phenyl acyl CoA thioesterase Phenyl C50 (RHACOAEP50)
   3 Hydroxyphenylpentanoyl CoA + H2O → 3 Hydroxy 5 phenylpentanoic acic + CoA + H+  (cytosol)
   Genes: PP_4762

90. R 3 Hydroxyacid Acyl CoA Synthetase Phenyl C50 (ACSPHACP50), EC 6.2.1.3
   3 Hydroxy 5 phenylpentanoic acic + ATP + CoA → 3 Hydroxyphenylpentanoyl CoA + AMP + Diphosphate  (cytosol)
   Genes: PP_4549 or PP_4550

91. R Hydroxyacyl CoANADP oxidoreductase (RHACOARP60), EC 1.1.1.36
   3 Oxophenylhexanoyl CoA + H+ + NADPH ⇌ 3 Hydroxyphenylhexanoyl CoA + NADP+  (cytosol)
   Genes: PP_1914

92. Poly 3 hydroxyalkanoate polymerase R 3 Hydroxyphenylhexanoyl CoA (PHAPCP60)
   Pre existent Polyhydroxyalkanoate granule + 3 Hydroxyphenylhexanoyl CoA → C60 Medium chaing length phenyl Polyhydroxyalkanoate + CoA  (cytosol)
   Genes: PP_5003

93. 3 hydroxyacyl Coa dehydratase 3R 3 hydroxyphenylhexanoyl CoA (RECOAH15)
   3 Hydroxyphenylhexanoyl CoA ⇌ H2O + Phenyl hexa 2 enoyl CoA  (cytosol)
   Genes: PP_4817 or PP_4552

94. R hydroxy phenyl acyl CoA thioesterase Phenyl C60 (RHACOAEP60)
   3 Hydroxyphenylhexanoyl CoA + H2O → 3 Hydroxy 6 phenylhexanoic acid + CoA + H+  (cytosol)
   Genes: PP_4762

95. R 3 Hydroxyacid Acyl CoA Synthetase Phenyl C60 (ACSPHACP60), EC 6.2.1.3
   3 Hydroxy 6 phenylhexanoic acid + ATP + CoA → 3 Hydroxyphenylhexanoyl CoA + AMP + Diphosphate  (cytosol)
   Genes: PP_4549 or PP_4550

96. R Hydroxyacyl CoANADP oxidoreductase (RHACOARP70), EC 1.1.1.36
   3 Oxophenylheptanoyl CoA + H+ + NADPH ⇌ 3 Hydroxyphenylheptanoyl CoA + NADP+  (cytosol)
   Genes: PP_1914

97. Poly 3 hydroxyalkanoate polymerase R 3 Hydroxyphenylheptanoyl CoA (PHAPCP70)
   Pre existent Polyhydroxyalkanoate granule + 3 Hydroxyphenylheptanoyl CoA → C70 Medium chain length phenyl Polyhydroxyalkanoate + CoA  (cytosol)
   Genes: PP_5003

98. 3 hydroxyacyl Coa dehydratase 3R 3 hydroxyphenylheptanoyl CoA (RECOAH14)
   3 Hydroxyphenylheptanoyl CoA ⇌ H2O + Phenyl hepta 2 enoyl CoA  (cytosol)
   Genes: PP_4817 or PP_4552

99. R hydroxy phenyl acyl CoA thioesterase Phenyl C70 (RHACOAEP70)
   3 Hydroxyphenylheptanoyl CoA + H2O → 3 Hydroxy 7 phenylheptanoic acid + CoA + H+  (cytosol)
   Genes: PP_4762

100. R 3 Hydroxyacid Acyl CoA Synthetase Phenyl C70 (ACSPHACP70), EC 6.2.1.3
   3 Hydroxy 7 phenylheptanoic acid + ATP + CoA → 3 Hydroxyphenylheptanoyl CoA + AMP + Diphosphate  (cytosol)
   Genes: PP_4549 or PP_4550

101. R Hydroxyacyl CoANADP oxidoreductase (RHACOARP80), EC 1.1.1.36
   3 Oxophenyloctanoyl CoA + H+ + NADPH ⇌ 3 Hydroxyphenyloctanoyl CoA + NADP+  (cytosol)
   Genes: PP_1914

102. Poly 3 hydroxyalkanoate polymerase R 3 Hydroxyphenyloctanoyl CoA (PHAPCP80)
   Pre existent Polyhydroxyalkanoate granule + 3 Hydroxyphenyloctanoyl CoA → C80 Medium chain length phenyl Polyhydroxyalkanoate + CoA  (cytosol)
   Genes: PP_5003

103. 3 hydroxyacyl Coa dehydratase 3R 3 hydroxyphenyloctanoyl CoA (RECOAH13)
   3 Hydroxyphenyloctanoyl CoA ⇌ H2O + Phenyl octa 2 enoyl CoA  (cytosol)
   Genes: PP_4817 or PP_4552

104. R hydroxy phenyl acyl CoA thioesterase Phenyl C80 (RHACOAEP80)
   3 Hydroxyphenyloctanoyl CoA + H2O → 3 Hydroxy 8 phenyloctanoic acid + CoA + H+  (cytosol)
   Genes: PP_4762

105. R 3 Hydroxyacid Acyl CoA Synthetase Phenyl C80 (ACSPHACP80), EC 6.2.1.3
   3 Hydroxy 8 phenyloctanoic acid + ATP + CoA → 3 Hydroxyphenyloctanoyl CoA + AMP + Diphosphate  (cytosol)
   Genes: PP_4549 or PP_4550

106. R Hydroxyacyl CoANADP oxidoreductase (RHACOARP90), EC 1.1.1.36
   3 Oxophenylnonanoyl CoA + H+ + NADPH ⇌ 3 Hydroxyphenylnonanoyl CoA + NADP+  (cytosol)
   Genes: PP_1914

107. Poly 3 hydroxyalkanoate polymerase R 3 Hydroxyphenylnonanoyl CoA (PHAPCP90)
   Pre existent Polyhydroxyalkanoate granule + 3 Hydroxyphenylnonanoyl CoA → C90 Medium chain length phenyl Polyhydroxyalkanoate + CoA  (cytosol)
   Genes: PP_5003

108. 3 hydroxyacyl Coa dehydratase 3R 3 hydroxyphenylnonanoyl CoA (RECOAH12)
   3 Hydroxyphenylnonanoyl CoA ⇌ H2O + Phenyl nona 2 enoyl CoA  (cytosol)
   Genes: PP_4817 or PP_4552

109. R hydroxy phenyl acyl CoA thioesterase Phenyl C90 (RHACOAEP90)
   3 Hydroxyphenylnonanoyl CoA + H2O → 3 Hydroxy 9 phenylnonanoic acid + CoA + H+  (cytosol)
   Genes: PP_4762

110. R 3 Hydroxyacid Acyl CoA Synthetase Phenyl C90 (ACSPHACP90), EC 6.2.1.3
   3 Hydroxy 9 phenylnonanoic acid + ATP + CoA → 3 Hydroxyphenylnonanoyl CoA + AMP + Diphosphate  (cytosol)
   Genes: PP_4549 or PP_4550

111. R Hydroxyacyl CoANADP oxidoreductase (RHACOART60), EC 1.1.1.36
   3 Oxo 6 acetylthiohexanoyl CoA + H+ + NADPH ⇌ 3 Hydroxy 6 acetylthiohexanoyl CoA + NADP+  (cytosol)
   Genes: PP_1914

112. Poly 3 hydroxyalkanoate polymerase R 3 Hydroxyacetylthiohexanoyl CoA (PHAPCT60)
   Pre existent Polyhydroxyalkanoate granule + 3 Hydroxy 6 acetylthiohexanoyl CoA → C60 Medium chain length acetylthio Polyhydroxyalkanoate + CoA  (cytosol)
   Genes: PP_5003 or PP_5005

113. 3 hydroxyacyl Coa dehydratase 3R 3 hydroxy 6 acetylthiohexanoyl CoA (RECOAH19)
   3 Hydroxy 6 acetylthiohexanoyl CoA ⇌ 6 acetylthiohex 2 enoyl CoA + H2O  (cytosol)
   Genes: PP_4817 or PP_4552

114. R hydroxy acetylthio acyl CoA thioesterase Acetylthio C60 (RHACOAET60)
   3 Hydroxy 6 acetylthiohexanoyl CoA + H2O → 3 Hydroxy 6acetylthiohexanoic acid + CoA + H+  (cytosol)
   Genes: PP_4762

115. R 3 Hydroxyacid Acyl CoA Synthetase Acetylthio C60 (ACSPHACT60), EC 6.2.1.3
   3 Hydroxy 6acetylthiohexanoic acid + ATP + CoA → 3 Hydroxy 6 acetylthiohexanoyl CoA + AMP + Diphosphate  (cytosol)
   Genes: PP_4549 or PP_4550

116. R 3 Hydroxyacid Acyl CoA Synthetase C160 (ACSPHAC160), EC 6.2.1.3
   3 Hydroxyhexadecanoic acid + ATP + CoA → 3 Hydroxyhexadecanoyl CoA + AMP + Diphosphate  (cytosol)
   Genes: PP_0763 or PP_4549 or PP_4550

117. 3 hydroxyacyl Coa dehydratase 3R 3 hydroxyhexadecanoyl CoA (RECOAH7)
   3 Hydroxyhexadecanoyl CoA ⇌ H2O + Trans-Hexadec-2-enoyl-CoA  (cytosol)
   Genes: PP_4817

118. R hydroxy acyl CoA thioesterase C160 (RHACOAE160)
   3 Hydroxyhexadecanoyl CoA + H2O → 3 Hydroxyhexadecanoic acid + CoA + H+  (cytosol)
   Genes: PP_4762

119. R 3 Hydroxyacid Acyl CoA Synthetase C50 (ACSPHAC50), EC 6.2.1.3
   3 Hydroxypentanoic acid + ATP + CoA → 3 Hydroxpypentoyl CoA + AMP + Diphosphate  (cytosol)
   Genes: PP_4549 or PP_4550 or PP_0763

120. Poly 3 hydroxyalkanoate polymerase R 3 Hydroxypentanoyl CoA (PHAPC50)
   Pre existent Polyhydroxyalkanoate granule + 3 Hydroxpypentoyl CoA → C50 Medium chain length aliphatic Polyhydroxyalkanoate + CoA  (cytosol)
   Genes: PP_5005 or PP_5003

121. 3 hydroxyacyl Coa dehydratase 3R 3 hydroxypentanoyl CoA (RECOAH8)
   3 Hydroxpypentoyl CoA ⇌ H2O + Pent-2-enoyl-CoA  (cytosol)
   Genes: PP_4817 or PP_4552

122. R hydroxy acyl CoA thioesterase C50 (RHACOAE50)
   3 Hydroxpypentoyl CoA + H2O → 3 Hydroxypentanoic acid + CoA + H+  (cytosol)
   Genes: PP_4762

123. R 3 Hydroxyacid Acyl CoA Synthetase Acetylthio C40 (ACSPHACT40), EC 6.2.1.3
   3 Hydroxy 4 acetylthiobutanoic acid + ATP + CoA → 3 Hydroxy 4 acetylthiobutanyl CoA + AMP + Diphosphate  (cytosol)
   Genes: PP_4549 or PP_4550

124. Poly 3 hydroxyalkanoate polymerase R 3 Hydroxyacetylthiobutanoyl CoA (PHAPCT40)
   Pre existent Polyhydroxyalkanoate granule + 3 Hydroxy 4 acetylthiobutanyl CoA → C40 Medium chain length acetylthio Polyhydroxyalkanoate + CoA  (cytosol)
   Genes: PP_5003 or PP_5005

125. 3 hydroxyacyl Coa dehydratase 3R 3 hydroxy 4 acetylthiobutanoyl CoA (RECOAH20)
   3 Hydroxy 4 acetylthiobutanyl CoA ⇌ 4 acetylthiobut 2 enoyl CoA + H2O  (cytosol)
   Genes: PP_4817

126. R hydroxy acetylthio acyl CoA thioesterase Acetylthio C40 (RHACOAET40)
   3 Hydroxy 4 acetylthiobutanyl CoA + H2O → 3 Hydroxy 4 acetylthiobutanoic acid + CoA + H+  (cytosol)
   Genes: PP_4762